Aminoacyl-tRNA biosynthesis - Francisella philomiragia GA01-2801
KEGG pathway fpj00970
Organism: Francisella philomiragia GA01-2801 (Prokaryotes > Bacteria > other Gammaproteobacteria > Francisella)
Genes are placed on KEGG's reference pathway by orthology. The organism may not use every step.
Class: Genetic Information Processing > Translation

Reactions
* L-Tyrosine => L-Tyrosyl-tRNA(Tyr). ATP + L-Tyrosine + tRNA(Tyr) <=> AMP + Diphosphate + L-Tyrosyl-tRNA(Tyr) (R02918, EC 6.1.1.1). Catalysed by tyrosyl-tRNA synthetase: tyrS (LA02_1645).
* L-Alanine => L-Alanyl-tRNA. ATP + L-Alanine + tRNA(Ala) <=> AMP + Diphosphate + L-Alanyl-tRNA (R03038, EC 6.1.1.7). Catalysed by alanyl-tRNA synthetase: alaS (LA02_1374).
* L-Arginine => L-Arginyl-tRNA(Arg). ATP + L-Arginine + tRNA(Arg) <=> AMP + Diphosphate + L-Arginyl-tRNA(Arg) (R03646, EC 6.1.1.19). Catalysed by arginyl-tRNA synthetase: argS (LA02_1892).
* L-Asparaginyl-tRNA(Asn) => L-Aspartyl-tRNA(Asn). L-Asparaginyl-tRNA(Asn) + L-Glutamate + Orthophosphate + ADP <=> L-Aspartyl-tRNA(Asn) + L-Glutamine + ATP + H2O (R04212, EC 6.3.5.6). Catalysed by aspartyl-tRNA(Asn)/glutamyl-tRNA(Gln) amidotransferase subunit A: gatA (LA02_338); aspartyl-tRNA(Asn)/glutamyl-tRNA(Gln) amidotransferase subunit B: gatB (LA02_337); aspartyl-tRNA(Asn)/glutamyl-tRNA(Gln) amidotransferase subunit C: gatC (LA02_339).
* L-Cysteine => L-Cysteinyl-tRNA(Cys). ATP + L-Cysteine + tRNA(Cys) <=> AMP + Diphosphate + L-Cysteinyl-tRNA(Cys) (R03650, EC 6.1.1.16). Catalysed by cysteinyl-tRNA synthetase: cysS (LA02_131).
* L-Glutamine => Glutaminyl-tRNA. ATP + L-Glutamine + tRNA(Gln) <=> AMP + Diphosphate + Glutaminyl-tRNA (R03652, EC 6.1.1.18). Catalysed by glutaminyl-tRNA synthetase: glnS (LA02_1910).
* Glutaminyl-tRNA => L-Glutamyl-tRNA(Gln). Glutaminyl-tRNA + L-Glutamate + Orthophosphate + ADP <=> L-Glutamyl-tRNA(Gln) + L-Glutamine + ATP + H2O (R03905, EC 6.3.5.7). Catalysed by aspartyl-tRNA(Asn)/glutamyl-tRNA(Gln) amidotransferase subunit A: gatA; aspartyl-tRNA(Asn)/glutamyl-tRNA(Gln) amidotransferase subunit B: gatB; aspartyl-tRNA(Asn)/glutamyl-tRNA(Gln) amidotransferase subunit C: gatC.
* Glycine => Glycyl-tRNA(Gly). ATP + Glycine + tRNA(Gly) <=> AMP + Diphosphate + Glycyl-tRNA(Gly) (R03654, EC 6.1.1.14). Catalysed by glycyl-tRNA synthetase alpha chain: glyQ (LA02_1932); glycyl-tRNA synthetase beta chain: glyS (LA02_1601).
* L-Histidine => L-Histidyl-tRNA(His). ATP + L-Histidine + tRNA(His) <=> AMP + Diphosphate + L-Histidyl-tRNA(His) (R03655, EC 6.1.1.21). Catalysed by histidyl-tRNA synthetase: hisS (LA02_302).
* L-Isoleucine => L-Isoleucyl-tRNA(Ile). ATP + L-Isoleucine + tRNA(Ile) <=> AMP + Diphosphate + L-Isoleucyl-tRNA(Ile) (R03656, EC 6.1.1.5). Catalysed by isoleucyl-tRNA synthetase: ileS (LA02_2025).
* L-Leucine => L-Leucyl-tRNA. ATP + L-Leucine + tRNA(Leu) <=> AMP + Diphosphate + L-Leucyl-tRNA (R03657, EC 6.1.1.4). Catalysed by leucyl-tRNA synthetase: leuS (LA02_1443).
* L-Lysine => L-Lysyl-tRNA. ATP + L-Lysine + tRNA(Lys) <=> AMP + Diphosphate + L-Lysyl-tRNA (R03658, EC 6.1.1.6). Catalysed by lysyl-tRNA synthetase, class II: lysS (LA02_626).
* L-Methionine => L-Methionyl-tRNA. ATP + L-Methionine + tRNA(Met) <=> AMP + Diphosphate + L-Methionyl-tRNA (R03659, EC 6.1.1.10). Catalysed by methionyl-tRNA synthetase: metG (LA02_2001).
* L-Methionyl-tRNA + 10-Formyltetrahydrofolate <=> Tetrahydrofolate + N-Formylmethionyl-tRNA (R03940, EC 2.1.2.9). Catalysed by methionyl-tRNA formyltransferase: fmt (LA02_1512).
* L-Phenylalanine => L-Phenylalanyl-tRNA(Phe). ATP + L-Phenylalanine + tRNA(Phe) <=> AMP + Diphosphate + L-Phenylalanyl-tRNA(Phe) (R03660, EC 6.1.1.20). Catalysed by phenylalanyl-tRNA synthetase alpha chain: pheS (LA02_1429); phenylalanyl-tRNA synthetase beta chain: pheT (LA02_1430).
* L-Proline => L-Prolyl-tRNA(Pro). ATP + L-Proline + tRNA(Pro) <=> AMP + Diphosphate + L-Prolyl-tRNA(Pro) (R03661, EC 6.1.1.15). Catalysed by prolyl-tRNA synthetase: proS (LA02_971).
* L-Serine => L-Seryl-tRNA(Ser). ATP + L-Serine + tRNA(Ser) <=> AMP + Diphosphate + L-Seryl-tRNA(Ser) (R03662, EC 6.1.1.11). Catalysed by seryl-tRNA synthetase: serS (LA02_1794).
* L-Threonine => L-Threonyl-tRNA(Thr). ATP + L-Threonine + tRNA(Thr) <=> AMP + Diphosphate + L-Threonyl-tRNA(Thr) (R03663, EC 6.1.1.3). Catalysed by threonyl-tRNA synthetase: thrS (LA02_1188).
* L-Tryptophan => L-Tryptophanyl-tRNA(Trp). ATP + L-Tryptophan + tRNA(Trp) <=> AMP + Diphosphate + L-Tryptophanyl-tRNA(Trp) (R03664, EC 6.1.1.2). Catalysed by tryptophanyl-tRNA synthetase: trpS (LA02_798).
* L-Valine => L-Valyl-tRNA(Val). ATP + L-Valine + tRNA(Val) <=> AMP + Diphosphate + L-Valyl-tRNA(Val) (R03665, EC 6.1.1.9). Catalysed by valyl-tRNA synthetase: valS (LA02_229).
* L-Aspartate => L-Aspartyl-tRNA(Asp). tRNA(Asp) + L-Aspartate + ATP <=> L-Aspartyl-tRNA(Asp) + Diphosphate + AMP (R05577, EC 6.1.1.12). Catalysed by aspartyl-tRNA synthetase: aspS (LA02_582).
* L-Glutamate => L-Glutamyl-tRNA(Glu). tRNA(Glu) + L-Glutamate + ATP <=> L-Glutamyl-tRNA(Glu) + Diphosphate + AMP (R05578, EC 6.1.1.17). Catalysed by glutamyl-tRNA synthetase: gltX (LA02_218).
* L-Serine => L-Seryl-tRNA(Sec). ATP + L-Serine + tRNA(Sec) <=> AMP + Diphosphate + L-Seryl-tRNA(Sec) (R08218, EC 6.1.1.11). Catalysed by seryl-tRNA synthetase: serS.

Other genes on the map
* LA02_1051: tRNA-Ala [K14218]
* LA02_378: tRNA-Ala [K14218]
* LA02_1996: tRNA-Ala [K14218]
* LA02_755: tRNA-Arg [K14219]
* LA02_801: tRNA-Arg [K14219]
* LA02_1173: tRNA-Arg [K14219]
* LA02_974: tRNA-Asn [K14220]
* LA02_449: tRNA-Asp [K14221]
* LA02_983: tRNA-Cys [K14222]
* LA02_603: tRNA-Gln [K14223]
* LA02_217: tRNA-Glu [K14224]
* LA02_687: tRNA-Gly [K14225]
* LA02_800: tRNA-Gly [K14225]
* LA02_982: tRNA-Gly [K14225]
* LA02_1174: tRNA-His [K14226]
* LA02_1050: tRNA-Ile [K14227]
* LA02_1997: tRNA-Ile [K14227]
* LA02_379: tRNA-Ile [K14227]
* LA02_932: tRNA-Leu [K14228]
* LA02_1175: tRNA-Leu [K14228]
* LA02_984: tRNA-Leu [K14228]
* LA02_272: tRNA-Leu [K14228]
* LA02_1790: tRNA-Lys [K14229]
* LA02_1791: tRNA-Lys [K14229]
* LA02_820: tRNA-Met [K14230]
* LA02_307: tRNA-Met [K14230]
* LA02_149: tRNA-Met [K14230]
* LA02_1171: tRNA-Phe [K14231]
* LA02_1172: tRNA-Pro [K14232]
* LA02_1616: tRNA-Ser [K14233]
* LA02_66: tRNA-Ser [K14233]
* LA02_2000: tRNA-Ser [K14233]
* LA02_450: tRNA-Thr [K14234]
* LA02_688: tRNA-Thr [K14234]
* LA02_690: tRNA-Trp [K14235]
* LA02_686: tRNA-Tyr [K14236]
* LA02_1837: tRNA-Val [K14237]
* LA02_1999: tRNA-Val [K14237]
* LA02_1519: tRNA-Val [K14237]
